One subsystem of MALME_3M (SysBioChalmers/EnzymeConstrained_humanModels), a genome-scale metabolic model of Homo sapiens: 20 reactions and 13 genes.

reaction | equation | compartment | EC | gene rule | PMID
3Beta-Hydroxy-Delta5-Steroid Dehydrogenase | dehydroepiandrosterone + NAD+ → 5-androstene-3,17-dione + H+ + NADH | cytosol | 1.1.1.145 | HSD3B2 | -
Steroid Delta-Isomerase | 5-androstene-3,17-dione + H+ + NAD+ → 4-androstene-3,17-dione + NADH | cytosol | 5.3.3.1 | HSD3B2 | 2243100, 9536209
HMR_1973 | 4-androstene-3,17-dione + H+ + NADPH → NADP+ + testosterone | cytosol | 1.1.1.62, 1.1.1.64 | HSD17B1 or HSD17B7 or HSD17B12 or HSD17B11 or HSD17B8 | 2197970, 8547185, 8075637, 9536209, 10049998
3-Oxo-5Alpha-Steroid 4-Dehydrogenase (NADP+) | H+ + NADPH + testosterone → 5-alpha-dihydrotestosterone + NADP+ | cytosol | 1.3.1.22 | SRD5A3 or SRD5A1 or SRD5A2 | 2339109, 1944596, 9208814, 17986282, 9536209
HMR_2025 | 5-alpha-dihydrotestosterone + H+ + sulfate ⇌ 5alpha-dihydrotestosterone-sulfate + H2O | cytosol | 3.1.6.2 | STS | 11886493
3Beta-Hydroxy-Delta5-Steroid Dehydrogenase | dehydroepiandrosterone + NAD+ → 5-androstene-3,17-dione + H+ + NADH | endoplasmic reticulum | 1.1.1.145 | HSD3B2 | -
Steroid Delta-Isomerase | 5-androstene-3,17-dione + H+ + NAD+ → 4-androstene-3,17-dione + NADH | endoplasmic reticulum | 5.3.3.1 | HSD3B2 | 2243100, 9536209
HMR_1974 | 4-androstene-3,17-dione + H+ + NADPH → NADP+ + testosterone | endoplasmic reticulum | 1.1.1.62, 1.1.1.64 | HSD17B1 or HSD17B7 or HSD17B12 or HSD17B11 or HSD17B8 | 10049998
HMR_1977 | H+ + NADPH + testosterone → 5-alpha-dihydrotestosterone + NADP+ | endoplasmic reticulum | 1.3.1.22 | SRD5A3 or SRD5A1 or SRD5A2 | 2339109, 1944596, 9208814, 17986282, 9536209
HMR_2015 | 4-androstene-3,17-dione + H+ + NADPH ⇌ 5alpha-androstane-3,17-dione + NADP+ | endoplasmic reticulum | 1.3.1.22 | SRD5A3 or SRD5A1 or SRD5A2 | -
HMR_2017 | 5alpha-androstane-3,17-dione + H+ + NADH → androsterone + NAD+ | endoplasmic reticulum | 1.1.1.209, 1.1.1.213, 1.1.1.50 | AKR1C1 | -
HMR_2019 | 5alpha-androstane-3,17-dione + H+ + NADPH → androsterone + NADP+ | endoplasmic reticulum | 1.1.1.209, 1.1.1.213, 1.1.1.50 | AKR1C1 | -
HMR_2020 | androsterone sulfate + H2O ⇌ androsterone + H+ + sulfate | cytosol | 3.1.6.2 | STS | 2969800
Steroid 17Alpha-Monooxygenase | H+ + NADPH + O2 + pregnenolone → 17alpha-hydroxypregnenolone + H2O + NADP+ | cytosol | 1.14.99.9 | CYP17A1 | 10406467
Alcohol Sulfotransferase | 17alpha-hydroxypregnenolone + PAPS → 17alpha-hydroxypregnenolone sulfate + H+ + PAP | cytosol | 2.8.2.2 | SULT2B1 | 1606923, 10049998
HMR_1963 | 17alpha-hydroxypregnenolone sulfate + H2O → 17alpha-hydroxypregnenolone + H+ + sulfate | cytosol | 3.1.6.2 | STS | 1606923, 10049998
3Beta-Hydroxy-Delta5-Steroid Dehydrogenase | 17alpha-hydroxypregnenolone + NAD+ → H+ + NADH + pregn-5-ene-3,20-dione-17-ol | cytosol | 1.1.1.145 | HSD3B2 | 2243100, 2770297, 1944309, 12832414
Steroid Delta-Isomerase | pregn-5-ene-3,20-dione-17-ol → 17alpha-hydroxyprogesterone | cytosol | 5.3.3.1 | HSD3B2 | 2243100
HMR_1952 | PAPS + pregnenolone → H+ + PAP + pregnenolone sulfate | cytosol | 2.8.2.2 | SULT2B1 | -
HMR_1953 | H2O + pregnenolone sulfate → H+ + pregnenolone + sulfate | cytosol | 3.1.6.2 | STS | 10049998, 1606923

Subsystem: Androgen metabolism